# Biosynthesis of cofactors - Prevotella communis
KEGG pathway pcou01240
Organism: Prevotella communis (Prokaryotes > Bacteria > Bacteroidota > Prevotella)
Derived from the reference map by orthology, which does not show that the pathway is active here.
Class: Pathway map

De novo pyrimidine biosynthesis, glutamine (+ PRPP) => UMP (module M00051, complete in this genome)
(1) L-Glutamine => Carbamoyl phosphate. 2 ATP + L-Glutamine + HCO3- + H2O <=> 2 ADP + Orthophosphate + L-Glutamate + Carbamoyl phosphate (R00575, EC 6.3.5.5). Catalysed by carbamoyl-phosphate synthase large subunit: carB (L6468_05015), carB (L6468_06645); carbamoyl-phosphate synthase small subunit: carA (L6468_05010).
(2) Carbamoyl phosphate => N-Carbamoyl-L-aspartate. Carbamoyl phosphate + L-Aspartate <=> Orthophosphate + N-Carbamoyl-L-aspartate (R01397, EC 2.1.3.2). Catalysed by aspartate carbamoyltransferase catalytic subunit: pyrB (L6468_10090); aspartate carbamoyltransferase regulatory subunit: L6468_10095.
(3) N-Carbamoyl-L-aspartate => (S)-Dihydroorotate. (S)-Dihydroorotate + H2O <=> N-Carbamoyl-L-aspartate (R01993, EC 3.5.2.3). Catalysed by dihydroorotase: L6468_04895.
(4) (S)-Dihydroorotate => Orotate. (S)-Dihydroorotate + NAD+ <=> Orotate + H+ + NADH (R01869, EC 1.3.1.14). Catalysed by dihydroorotate dehydrogenase electron transfer subunit: L6468_10240; dihydroorotate dehydrogenase (NAD+) catalytic subunit: L6468_10235.
(5) Orotate + 5-Phospho-alpha-D-ribose 1-diphosphate => Orotidine 5'-phosphate. Orotidine 5'-phosphate + Diphosphate <=> Orotate + 5-Phospho-alpha-D-ribose 1-diphosphate (R01870, EC 2.4.2.10). Catalysed by orotate phosphoribosyltransferase: pyrE (L6468_02190).
(6) Orotidine 5'-phosphate => UMP. Orotidine 5'-phosphate <=> UMP + CO2 (R00965, EC 4.1.1.23). Catalysed by orotidine-5'-phosphate decarboxylase: pyrF (L6468_07965).

NAD biosynthesis, aspartate => quinolinate => NAD (module M00115, complete in this genome)
(1) L-Aspartate => Iminoaspartate. L-Aspartate + Oxygen <=> Iminoaspartate + Hydrogen peroxide (R00481, EC 1.4.3.16). Catalysed by L-aspartate oxidase: nadB (L6468_04230).
(2) Iminoaspartate => Quinolinate. Quinolinate + 2 H2O + Orthophosphate <=> Iminoaspartate + Glycerone phosphate (R04292, EC 2.5.1.72). Catalysed by quinolinate synthase: nadA (L6468_00025).
(3) Quinolinate => Nicotinate D-ribonucleotide. Nicotinate D-ribonucleotide + Diphosphate + CO2 <=> Quinolinate + 5-Phospho-alpha-D-ribose 1-diphosphate (R03348, EC 2.4.2.19). Catalysed by nicotinate-nucleotide pyrophosphorylase (carboxylating): nadC (L6468_06665).
(4) Nicotinate D-ribonucleotide => Deamino-NAD+. ATP + Nicotinate D-ribonucleotide <=> Diphosphate + Deamino-NAD+ (R03005, EC 2.7.7.18). Catalysed by nicotinate-nucleotide adenylyltransferase: nadD (L6468_13115).
(5) Deamino-NAD+ => NAD+. ATP + Deamino-NAD+ + L-Glutamine + H2O <=> AMP + Diphosphate + NAD+ + L-Glutamate (R00257, EC 6.3.5.1). Catalysed by NAD+ synthase (glutamine-hydrolysing): L6468_06945.

Pantothenate biosynthesis, valine/L-aspartate => pantothenate (module M00119, complete in this genome)
(1) L-Valine <=> 3-Methyl-2-oxobutanoic acid. L-Valine + 2-Oxoglutarate <=> 3-Methyl-2-oxobutanoic acid + L-Glutamate (R01214, EC 2.6.1.42). Catalysed by branched-chain amino acid aminotransferase: L6468_09480.
(2) 3-Methyl-2-oxobutanoic acid => 2-Dehydropantoate. 5,10-Methylenetetrahydrofolate + 3-Methyl-2-oxobutanoic acid + H2O <=> Tetrahydrofolate + 2-Dehydropantoate (R01226, EC 2.1.2.11). Catalysed by 3-methyl-2-oxobutanoate hydroxymethyltransferase: panB (L6468_09210).
(3) 2-Dehydropantoate => (R)-Pantoate. (R)-Pantoate + NADP+ <=> 2-Dehydropantoate + NADPH + H+ (R02472, EC 1.1.1.169). Catalysed by 2-dehydropantoate 2-reductase: L6468_09345.
(4) New starting compound: L-Aspartate => beta-Alanine. L-Aspartate <=> beta-Alanine + CO2 (R00489, EC 4.1.1.11). Catalysed by aspartate 1-decarboxylase: L6468_06170.
(5) (R)-Pantoate + beta-Alanine => Pantothenate. ATP + (R)-Pantoate + beta-Alanine <=> AMP + Diphosphate + Pantothenate (R02473, EC 6.3.2.1). Catalysed by pantoate--beta-alanine ligase: panC (L6468_06165).

Coenzyme A biosynthesis, pantothenate => CoA (module M00120, complete in this genome)
(1) Pantothenate => D-4'-Phosphopantothenate. ATP + Pantothenate <=> ADP + D-4'-Phosphopantothenate (R03018, EC 2.7.1.33). Catalysed by type II pantothenate kinase: coaW (L6468_04685).
(2) D-4'-Phosphopantothenate => (R)-4'-Phosphopantothenoyl-L-cysteine. CTP + D-4'-Phosphopantothenate + L-Cysteine <=> CMP + Diphosphate + (R)-4'-Phosphopantothenoyl-L-cysteine (R04231, EC 6.3.2.5). Catalysed by phosphopantothenoylcysteine decarboxylase / phosphopantothenate---cysteine ligase: coaBC (L6468_03610).
(3) (R)-4'-Phosphopantothenoyl-L-cysteine => Pantetheine 4'-phosphate. (R)-4'-Phosphopantothenoyl-L-cysteine <=> Pantetheine 4'-phosphate + CO2 (R03269, EC 4.1.1.36). Catalysed by phosphopantothenoylcysteine decarboxylase / phosphopantothenate---cysteine ligase: coaBC.
(4) Pantetheine 4'-phosphate => Dephospho-CoA. ATP + Pantetheine 4'-phosphate <=> Diphosphate + Dephospho-CoA (R03035, EC 2.7.7.3). Catalysed by pantetheine-phosphate adenylyltransferase: coaD (L6468_00140).
(5) Dephospho-CoA => CoA. ATP + Dephospho-CoA <=> ADP + CoA (R00130, EC 2.7.1.24). Catalysed by dephospho-CoA kinase: coaE (L6468_07305).

C1-unit interconversion, prokaryotes (module M00140, complete in this genome)
(1) Tetrahydrofolate => 5,10-Methylenetetrahydrofolate. 5,10-Methylenetetrahydrofolate + Glycine + H2O <=> Tetrahydrofolate + L-Serine (R00945, EC 2.1.2.1). Catalysed by glycine hydroxymethyltransferase: L6468_10105.
(2) 5,10-Methylenetetrahydrofolate <=> 5,10-Methenyltetrahydrofolate. 5,10-Methylenetetrahydrofolate + NADP+ <=> 5,10-Methenyltetrahydrofolate + NADPH (R01220, EC 1.5.1.5). Catalysed by methylenetetrahydrofolate dehydrogenase (NADP+) / methenyltetrahydrofolate cyclohydrolase: folD (L6468_10340).
(3) 5,10-Methenyltetrahydrofolate <=> 10-Formyltetrahydrofolate. 5,10-Methenyltetrahydrofolate + H2O <=> 10-Formyltetrahydrofolate + H+ (R01655, EC 3.5.4.9). Catalysed by methylenetetrahydrofolate dehydrogenase (NADP+) / methenyltetrahydrofolate cyclohydrolase: folD.
(4) 10-Formyltetrahydrofolate => Tetrahydrofolate. Tetrahydrofolate + Formate + ATP <=> ADP + Orthophosphate + 10-Formyltetrahydrofolate (R00943, EC 6.3.4.3). Catalysed by formate--tetrahydrofolate ligase: L6468_13005.

Cobalamin biosynthesis, cobyrinate a,c-diamide => cobalamin (module M00122, partly present)
(1) Cob(II)yrinate a,c diamide => Adenosyl cobyrinate a,c diamide. 2 ATP + 2 Cob(II)yrinate a,c diamide + [Reduced NADPH---hemoprotein reductase] <=> 2 Triphosphate + 2 Adenosyl cobyrinate a,c diamide + [Oxidized NADPH---hemoprotein reductase] (R12184, EC 2.5.1.17). Catalysed by cob(I)alamin adenosyltransferase: L6468_13040.
(2) Adenosyl cobyrinate a,c diamide => Adenosyl cobyrinate hexaamide. Adenosyl cobyrinate a,c diamide + 4 L-Glutamine + 4 ATP + 4 H2O <=> Adenosyl cobyrinate hexaamide + 4 L-Glutamate + 4 Orthophosphate + 4 ADP (R05225, EC 6.3.5.10). Catalysed by adenosylcobyric acid synthase: L6468_02910.
(3) Adenosyl cobyrinate hexaamide => Adenosyl cobinamide. ATP + Adenosyl cobyrinate hexaamide + (R)-1-Aminopropan-2-ol <=> ADP + Orthophosphate + Adenosyl cobinamide (R07302, EC 6.3.1.10). Catalysed by adenosylcobinamide-phosphate synthase: cbiB (L6468_02900).
(4) Adenosyl cobinamide => Adenosyl cobinamide phosphate. Adenosyl cobinamide + ATP <=> Adenosyl cobinamide phosphate + ADP (R05221, EC 2.7.1.156). Catalysed by adenosylcobinamide kinase / adenosylcobinamide-phosphate guanylyltransferase: cobU (L6468_10270). Alternatively: Adenosyl cobinamide + GTP <=> Adenosyl cobinamide phosphate + GDP (R06558, EC 2.7.1.156). Catalysed by adenosylcobinamide kinase / adenosylcobinamide-phosphate guanylyltransferase: cobU.
* Alternative to steps 3-4: Adenosyl cobyrinate hexaamide => Adenosyl cobinamide phosphate. Adenosyl cobyrinate hexaamide + D-1-Aminopropan-2-ol O-phosphate + ATP <=> Adenosyl cobinamide phosphate + ADP + Orthophosphate (R06529, EC 6.3.1.10). Catalysed by adenosylcobinamide-phosphate synthase: cbiB.
(5) Adenosyl cobinamide phosphate => Adenosine-GDP-cobinamide. Adenosyl cobinamide phosphate + GTP <=> Adenosine-GDP-cobinamide + Diphosphate (R05222, EC 2.7.7.62). Catalysed by adenosylcobinamide kinase / adenosylcobinamide-phosphate guanylyltransferase: cobU.
(6) New starting compound: Dimethylbenzimidazole => N1-(5-Phospho-alpha-D-ribosyl)-5,6-dimethylbenzimidazole. Nicotinate D-ribonucleotide + Dimethylbenzimidazole <=> Nicotinate + N1-(5-Phospho-alpha-D-ribosyl)-5,6-dimethylbenzimidazole + H+ (R04148, EC 2.4.2.21). Catalysed by nicotinate-nucleotide--dimethylbenzimidazole phosphoribosyltransferase: cobT (L6468_10275).
(7) N1-(5-Phospho-alpha-D-ribosyl)-5,6-dimethylbenzimidazole => alpha-Ribazole. Reaction R04594. No gene is listed for this step.
(8) Adenosine-GDP-cobinamide + alpha-Ribazole => Cobamide coenzyme. Cobamide coenzyme + GMP <=> Adenosine-GDP-cobinamide + alpha-Ribazole (R05223, EC 2.7.8.26). Catalysed by adenosylcobinamide-GDP ribazoletransferase: L6468_10280.

Riboflavin biosynthesis, plants and bacteria, GTP => riboflavin/FMN/FAD (module M00125, partly present)
(1) GTP => 2,5-Diamino-6-(5-phospho-D-ribosylamino)pyrimidin-4(3H)-one. GTP + 4 H2O <=> Formate + 2,5-Diamino-6-(5-phospho-D-ribosylamino)pyrimidin-4(3H)-one + 2 Orthophosphate (R00425, EC 3.5.4.25). Catalysed by 3,4-dihydroxy 2-butanone 4-phosphate synthase / GTP cyclohydrolase II: L6468_13405.
(2) 2,5-Diamino-6-(5-phospho-D-ribosylamino)pyrimidin-4(3H)-one => 5-Amino-6-(5'-phosphoribosylamino)uracil. 2,5-Diamino-6-(5-phospho-D-ribosylamino)pyrimidin-4(3H)-one + H2O <=> 5-Amino-6-(5'-phosphoribosylamino)uracil + Ammonia (R03459, EC 3.5.4.26). Catalysed by diaminohydroxyphosphoribosylaminopyrimidine deaminase / 5-amino-6-(5-phosphoribosylamino)uracil reductase: ribD (L6468_02210).
(3) 5-Amino-6-(5'-phosphoribosylamino)uracil => 5-Amino-6-(5'-phospho-D-ribitylamino)uracil. 5-Amino-6-(5'-phospho-D-ribitylamino)uracil + NADP+ <=> 5-Amino-6-(5'-phosphoribosylamino)uracil + NADPH + H+ (R03458, EC 1.1.1.193). Catalysed by diaminohydroxyphosphoribosylaminopyrimidine deaminase / 5-amino-6-(5-phosphoribosylamino)uracil reductase: ribD.
(4) 5-Amino-6-(5'-phospho-D-ribitylamino)uracil => 5-Amino-6-(1-D-ribitylamino)uracil. Reaction R07280. No gene is listed for this step.
(5) New starting compound: D-Ribulose 5-phosphate => L-3,4-Dihydroxybutan-2-one 4-phosphate. D-Ribulose 5-phosphate <=> L-3,4-Dihydroxybutan-2-one 4-phosphate + Formate (R07281, EC 4.1.99.12). Catalysed by 3,4-dihydroxy 2-butanone 4-phosphate synthase / GTP cyclohydrolase II: L6468_13405.
(6) 5-Amino-6-(1-D-ribitylamino)uracil + L-3,4-Dihydroxybutan-2-one 4-phosphate => 6,7-Dimethyl-8-(D-ribityl)lumazine. 5-Amino-6-(1-D-ribitylamino)uracil + L-3,4-Dihydroxybutan-2-one 4-phosphate <=> 6,7-Dimethyl-8-(D-ribityl)lumazine + 2 H2O + Orthophosphate (R04457, EC 2.5.1.78). Catalysed by 6,7-dimethyl-8-ribityllumazine synthase: ribH (L6468_03665).
(7) 6,7-Dimethyl-8-(D-ribityl)lumazine => Riboflavin. 2 6,7-Dimethyl-8-(D-ribityl)lumazine <=> Riboflavin + 5-Amino-6-(1-D-ribitylamino)uracil (R00066, EC 2.5.1.9). Catalysed by riboflavin synthase: L6468_09195.
(8) Riboflavin => FMN. ATP + Riboflavin <=> ADP + FMN (R00549, EC 2.7.1.26). Catalysed by riboflavin kinase / FMN adenylyltransferase: L6468_14085.
(9) FMN => FAD. ATP + FMN <=> Diphosphate + FAD (R00161, EC 2.7.7.2). Catalysed by riboflavin kinase / FMN adenylyltransferase: L6468_14085.

Tetrahydrofolate biosynthesis, mediated by ribA and trpF, GTP => THF (module M00840, partly present)
(1) GTP => 2,5-Diamino-6-(5-phospho-D-ribosylamino)pyrimidin-4(3H)-one. Reaction R00425 (L6468_13405), as in step 1 of module M00125.
(2) 2,5-Diamino-6-(5-phospho-D-ribosylamino)pyrimidin-4(3H)-one => Dihydroneopterin phosphate. Reaction R11072. No gene is listed for this step.
(3) Dihydroneopterin phosphate => 7,8-Dihydroneopterin. Reaction R04621. No gene is listed for this step.
(4) 7,8-Dihydroneopterin => 6-(Hydroxymethyl)-7,8-dihydropterin. 7,8-Dihydroneopterin <=> Glycolaldehyde + 6-(Hydroxymethyl)-7,8-dihydropterin (R03504, EC 4.1.2.25). Catalysed by 7,8-dihydroneopterin aldolase/epimerase/oxygenase: folB (L6468_11880).
(5) 6-(Hydroxymethyl)-7,8-dihydropterin => 6-Hydroxymethyl-7,8-dihydropterin diphosphate. ATP + 6-(Hydroxymethyl)-7,8-dihydropterin <=> AMP + 6-Hydroxymethyl-7,8-dihydropterin diphosphate (R03503, EC 2.7.6.3). Catalysed by 2-amino-4-hydroxy-6-hydroxymethyldihydropteridine diphosphokinase: L6468_08145, folK (L6468_11695).
(6) From the product of step 4: 6-(Hydroxymethyl)-7,8-dihydropterin => Dihydropteroate. 6-(Hydroxymethyl)-7,8-dihydropterin + 4-Aminobenzoate <=> Dihydropteroate + H2O (R03066, EC 2.5.1.15). Catalysed by dihydropteroate synthase: folP (L6468_01630).
(7) From the product of step 5: 6-Hydroxymethyl-7,8-dihydropterin diphosphate => Dihydropteroate. 6-Hydroxymethyl-7,8-dihydropterin diphosphate + 4-Aminobenzoate <=> Diphosphate + Dihydropteroate (R03067, EC 2.5.1.15). Catalysed by dihydropteroate synthase: folP.
(8) Dihydropteroate => Dihydrofolate. ATP + Dihydropteroate + L-Glutamate <=> ADP + Orthophosphate + Dihydrofolate (R02237, EC 6.3.2.12, 6.3.2.17). Catalysed by dihydrofolate synthase / folylpolyglutamate synthase: L6468_09605.
(9) Dihydrofolate <=> Tetrahydrofolate. Tetrahydrofolate + NAD+ <=> Dihydrofolate + NADH + H+ (R00936, EC 1.5.1.3). Catalysed by dihydrofolate reductase: L6468_09570. Alternatively: Tetrahydrofolate + NADP+ <=> Dihydrofolate + NADPH + H+ (R00939, EC 1.5.1.3). Catalysed by dihydrofolate reductase: L6468_09570.

Thiamine biosynthesis, prokaryotes, AIR (+ DXP/tyrosine) => TMP/TPP (module M00127, partly present)
(1) Sulfur-carrier protein => Adenylyl-[sulfur-carrier protein]. Reaction R07459. No gene is listed for this step.
(2) Adenylyl-[sulfur-carrier protein] => Thiocarboxy-[sulfur-carrier protein]. Reaction R07461. No gene is listed for this step.
(3) New starting compound: L-Tyrosine => Iminoglycine. L-Tyrosine + S-Adenosyl-L-methionine + Reduced acceptor <=> Iminoglycine + 4-Cresol + 5'-Deoxyadenosine + L-Methionine + Acceptor (R10246, EC 4.1.99.19). Catalysed by 2-iminoacetate synthase: thiH (L6468_02490).
(4) 1-Deoxy-D-xylulose 5-phosphate + Iminoglycine + Thiocarboxy-[sulfur-carrier protein] => 2-[(2R,5Z)-2-Carboxy-4-methylthiazol-5(2H)-ylidene]ethyl phosphate. 1-Deoxy-D-xylulose 5-phosphate + Iminoglycine + Thiocarboxy-[sulfur-carrier protein] <=> 2-[(2R,5Z)-2-Carboxy-4-methylthiazol-5(2H)-ylidene]ethyl phosphate + Sulfur-carrier protein + 2 H2O (R10247, EC 2.8.1.10). Catalysed by thiazole synthase: L6468_02505.
(5) 2-[(2R,5Z)-2-Carboxy-4-methylthiazol-5(2H)-ylidene]ethyl phosphate => 2-(2-Carboxy-4-methylthiazol-5-yl)ethyl phosphate. Reaction R09977. No gene is listed for this step.
(6) New starting compound: Aminoimidazole ribotide => 4-Amino-2-methyl-5-(phosphooxymethyl)pyrimidine. Aminoimidazole ribotide + S-Adenosyl-L-methionine <=> 4-Amino-2-methyl-5-(phosphooxymethyl)pyrimidine + 5'-Deoxyadenosine + L-Methionine + Formate + CO (R03472, EC 4.1.99.17). Catalysed by phosphomethylpyrimidine synthase: thiC (L6468_02500).
(7) 4-Amino-2-methyl-5-(phosphooxymethyl)pyrimidine => 4-Amino-5-hydroxymethyl-2-methylpyrimidine diphosphate. ATP + 4-Amino-2-methyl-5-(phosphooxymethyl)pyrimidine <=> ADP + 4-Amino-5-hydroxymethyl-2-methylpyrimidine diphosphate (R04509, EC 2.7.4.7). Catalysed by hydroxymethylpyrimidine/phosphomethylpyrimidine kinase: L6468_01145, thiD (L6468_02480).
(8) 4-Amino-5-hydroxymethyl-2-methylpyrimidine diphosphate + 2-(2-Carboxy-4-methylthiazol-5-yl)ethyl phosphate => Thiamin monophosphate. 4-Amino-5-hydroxymethyl-2-methylpyrimidine diphosphate + 2-(2-Carboxy-4-methylthiazol-5-yl)ethyl phosphate <=> Thiamin monophosphate + Diphosphate + CO2 (R10712, EC 2.5.1.3). Catalysed by thiamine-phosphate pyrophosphorylase: L6468_02485, L6468_02510, L6468_06185.
(9) Thiamin monophosphate => Thiamin diphosphate. ATP + Thiamin monophosphate <=> ADP + Thiamin diphosphate (R00617, EC 2.7.4.16). Catalysed by thiamine-monophosphate kinase: thiL (L6468_04705).

Menaquinone biosynthesis, chorismate (+ polyprenyl-PP) => menaquinol (module M00116, partly present)
(1) Chorismate <=> Isochorismate. Reaction R01717. No gene is listed for this step.
(2) Isochorismate => 2-Succinyl-5-enolpyruvyl-6-hydroxy-3-cyclohexene-1-carboxylate. Isochorismate + 2-Oxoglutarate <=> 2-Succinyl-5-enolpyruvyl-6-hydroxy-3-cyclohexene-1-carboxylate + CO2 (R08165, EC 2.2.1.9). Catalysed by 2-succinyl-5-enolpyruvyl-6-hydroxy-3-cyclohexene-1-carboxylate synthase: L6468_03750.
(3) 2-Succinyl-5-enolpyruvyl-6-hydroxy-3-cyclohexene-1-carboxylate => (1R,6R)-6-Hydroxy-2-succinylcyclohexa-2,4-diene-1-carboxylate. Reaction R08166. No gene is listed for this step.
(4) (1R,6R)-6-Hydroxy-2-succinylcyclohexa-2,4-diene-1-carboxylate => 2-Succinylbenzoate. Reaction R04031. No gene is listed for this step.
(5) 2-Succinylbenzoate => 2-Succinylbenzoyl-CoA. ATP + 2-Succinylbenzoate + CoA <=> AMP + Diphosphate + 2-Succinylbenzoyl-CoA (R04030, EC 6.2.1.26). Catalysed by o-succinylbenzoate---CoA ligase: L6468_03770.
(6) 2-Succinylbenzoyl-CoA => 1,4-Dihydroxy-2-naphthoyl-CoA. 2-Succinylbenzoyl-CoA <=> 1,4-Dihydroxy-2-naphthoyl-CoA + H2O (R07263, EC 4.1.3.36). Catalysed by naphthoate synthase: menB (L6468_03760).
(7) 1,4-Dihydroxy-2-naphthoyl-CoA => 1,4-Dihydroxy-2-naphthoate. Reaction R07262. No gene is listed for this step.
(8) 1,4-Dihydroxy-2-naphthoate + all-trans-Polyprenyl diphosphate => Demethylmenaquinol. all-trans-Polyprenyl diphosphate + 1,4-Dihydroxy-2-naphthoate <=> Demethylmenaquinol + Diphosphate + CO2 (R10757, EC 2.5.1.74). Catalysed by 1,4-dihydroxy-2-naphthoate polyprenyltransferase: menA (L6468_07385).
(9) Demethylmenaquinol => Menaquinol. Demethylmenaquinol + S-Adenosyl-L-methionine <=> Menaquinol + S-Adenosyl-L-homocysteine (R09736, EC 2.1.1.163). Catalysed by demethylmenaquinone methyltransferase / 2-methoxy-6-polyprenyl-1,4-benzoquinol methylase: ubiE (L6468_06700).

Adenine ribonucleotide biosynthesis, IMP => ADP,ATP (module M00049, partly present)
(1) IMP => N6-(1,2-Dicarboxyethyl)-AMP. GTP + IMP + L-Aspartate <=> GDP + Orthophosphate + N6-(1,2-Dicarboxyethyl)-AMP (R01135, EC 6.3.4.4). Catalysed by adenylosuccinate synthase: L6468_07120.
(2) N6-(1,2-Dicarboxyethyl)-AMP => AMP. N6-(1,2-Dicarboxyethyl)-AMP <=> Fumarate + AMP (R01083, EC 4.3.2.2). Catalysed by adenylosuccinate lyase: purB (L6468_02785).
(3) AMP => ADP. ATP + AMP <=> 2 ADP (R00127, EC 2.7.4.3). Catalysed by adenylate kinase: L6468_13330.
(4) ADP => ATP. Reaction R00331. No gene is listed for this step.

Pyrimidine ribonucleotide biosynthesis, UMP => UDP/UTP,CDP/CTP (module M00052, partly present)
(1) UMP <=> UDP. ATP + UMP <=> ADP + UDP (R00158, EC 2.7.4.22). Catalysed by uridylate kinase: pyrH (L6468_12175).
(2) UDP <=> UTP. Reaction R00156. No gene is listed for this step.
(3) UTP => CTP. ATP + UTP + Ammonia <=> ADP + Orthophosphate + CTP (R00571, EC 6.3.4.2). Catalysed by CTP synthase: L6468_01160. Alternatively: ATP + UTP + L-Glutamine + H2O <=> ADP + Orthophosphate + CTP + L-Glutamate (R00573, EC 6.3.4.2). Catalysed by CTP synthase: L6468_01160.
(4) CTP <=> CDP. Reaction R00570. No gene is listed for this step.

Further reactions
* Sirohydrochlorin => Cobalt-sirohydrochlorin. Sirohydrochlorin + Cobalt ion <=> Cobalt-sirohydrochlorin + 2 H+ (R05807, EC 4.99.1.3). Catalysed by sirohydrochlorin cobaltochelatase: L6468_02940.
* Cobalt-sirohydrochlorin => Cobalt-factor III. Cobalt-sirohydrochlorin + S-Adenosyl-L-methionine <=> Cobalt-factor III + S-Adenosyl-L-homocysteine (R05808, EC 2.1.1.151). Catalysed by precorrin-2/cobalt-factor-2 C20-methyltransferase: L6468_02920.
* Cobalt-precorrin 5B => Cobalt-precorrin 6. Cobalt-precorrin 5B + S-Adenosyl-L-methionine <=> Cobalt-precorrin 6 + S-Adenosyl-L-homocysteine (R07773, EC 2.1.1.195). Catalysed by cobalt-precorrin-5B (C1)-methyltransferase: cbiD (L6468_02850).
* Cobalt-dihydro-precorrin 6 => Cobalt-precorrin 7. Cobalt-dihydro-precorrin 6 + S-Adenosyl-L-methionine <=> Cobalt-precorrin 7 + S-Adenosyl-L-homocysteine + CO2 (R07774, EC 2.1.1.196). Catalysed by precorrin-6B C5,15-methyltransferase / cobalt-precorrin-6B C5,C15-methyltransferase: cbiE (L6468_02865).
* Cobalt-precorrin 7 => Cobalt-precorrin 8. Cobalt-precorrin 7 + S-Adenosyl-L-methionine <=> Cobalt-precorrin 8 + S-Adenosyl-L-homocysteine (R07775, EC 2.1.1.289). Catalysed by precorrin-6B C5,15-methyltransferase / cobalt-precorrin-6B C5,C15-methyltransferase: cbiE.
* Cobyrinate => Cob(II)yrinate a,c diamide. Cobyrinate + 2 L-Glutamine + 2 ATP + 2 H2O <=> Cob(II)yrinate a,c diamide + 2 L-Glutamate + 2 ADP + 2 Orthophosphate (R05815, EC 6.3.5.11). Catalysed by cobyrinic acid a,c-diamide synthase: L6468_02915.
* Precorrin 2 => Precorrin 3A. S-Adenosyl-L-methionine + Precorrin 2 <=> S-Adenosyl-L-homocysteine + Precorrin 3A + H+ (R03948, EC 2.1.1.130). Catalysed by precorrin-2/cobalt-factor-2 C20-methyltransferase: L6468_02920.
* Precorrin 6Y => Precorrin 8X. 2 S-Adenosyl-L-methionine + Precorrin 6Y <=> 2 S-Adenosyl-L-homocysteine + Precorrin 8X + CO2 (R05149, EC 2.1.1.132). Catalysed by precorrin-6B C5,15-methyltransferase / cobalt-precorrin-6B C5,C15-methyltransferase: cbiE.
* Hydrogenobyrinate => Hydrogenobyrinate a,c diamide. Hydrogenobyrinate + 2 L-Glutamine + 2 ATP + 2 H2O <=> Hydrogenobyrinate a,c diamide + 2 Orthophosphate + 2 L-Glutamate + 2 ADP (R05224, EC 6.3.5.9). Catalysed by cobyrinic acid a,c-diamide synthase: L6468_02915.
* Hydrogenobyrinate a,c diamide => Cob(II)yrinate a,c diamide. Hydrogenobyrinate a,c diamide + Cobalt ion + ATP + H2O <=> Cob(II)yrinate a,c diamide + Orthophosphate + ADP + H+ (R05227, EC 6.6.1.2). Catalysed by cobaltochelatase CobN: L6468_11460.
* L-Glutamate => L-Glutamyl-tRNA(Glu). tRNA(Glu) + L-Glutamate + ATP <=> L-Glutamyl-tRNA(Glu) + Diphosphate + AMP (R05578, EC 6.1.1.17). Catalysed by glutamyl-tRNA synthetase: gltX (L6468_12725).
* Hydroxymethylbilane => Uroporphyrinogen III. Hydroxymethylbilane <=> Uroporphyrinogen III + H2O (R03165, EC 4.2.1.75). Catalysed by uroporphyrinogen-III synthase: L6468_13880.
* Coproporphyrinogen III => Protoporphyrinogen IX. Coproporphyrinogen III + 2 S-Adenosyl-L-methionine <=> Protoporphyrinogen IX + 2 CO2 + 2 L-Methionine + 2 5'-Deoxyadenosine (R06895, EC 1.3.98.3). Catalysed by oxygen-independent coproporphyrinogen III oxidase: hemN (L6468_09365).
* Protoporphyrinogen IX => Protoporphyrin. Protoporphyrinogen IX + 3 Oxygen <=> Protoporphyrin + 3 Hydrogen peroxide (R03222, EC 1.3.3.4). Catalysed by protoporphyrinogen/coproporphyrinogen III oxidase: hemG (L6468_09360).
* Malonyl-[acp] methyl ester => 3-Ketoglutaryl-[acp] methyl ester. Malonyl-[acp] methyl ester + Malonyl-[acyl-carrier protein] <=> 3-Ketoglutaryl-[acp] methyl ester + CO2 + Acyl-carrier protein (R10115, EC 2.3.1.179). Catalysed by 3-oxoacyl-[acyl-carrier-protein] synthase II: fabF (L6468_14580).
* 3-Ketoglutaryl-[acp] methyl ester => 3-Hydroxyglutaryl-[acp] methyl ester. 3-Ketoglutaryl-[acp] methyl ester + NADPH + H+ <=> 3-Hydroxyglutaryl-[acp] methyl ester + NADP+ (R10116, EC 1.1.1.100). Catalysed by 3-oxoacyl-[acyl-carrier protein] reductase: fabG (L6468_12780).
* Glutaryl-[acp] methyl ester => 3-Ketopimeloyl-[acp] methyl ester. Glutaryl-[acp] methyl ester + Malonyl-[acyl-carrier protein] <=> 3-Ketopimeloyl-[acp] methyl ester + CO2 + Acyl-carrier protein (R10119, EC 2.3.1.179). Catalysed by 3-oxoacyl-[acyl-carrier-protein] synthase II: fabF.
* 3-Ketopimeloyl-[acp] methyl ester => 3-Hydroxypimeloyl-[acp] methyl ester. 3-Ketopimeloyl-[acp] methyl ester + NADPH + H+ <=> 3-Hydroxypimeloyl-[acp] methyl ester + NADP+ (R10120, EC 1.1.1.100). Catalysed by 3-oxoacyl-[acyl-carrier protein] reductase: fabG.
* 2-Methoxy-6-all-trans-polyprenyl-1,4-benzoquinol => 5-Methoxy-2-methyl-3-(all-trans-polyprenyl)benzene-1,4-diol. S-Adenosyl-L-methionine + 2-Methoxy-6-all-trans-polyprenyl-1,4-benzoquinol <=> S-Adenosyl-L-homocysteine + 5-Methoxy-2-methyl-3-(all-trans-polyprenyl)benzene-1,4-diol (R09737, EC 2.1.1.201). Catalysed by demethylmenaquinone methyltransferase / 2-methoxy-6-polyprenyl-1,4-benzoquinol methylase: ubiE.
* Coproporphyrinogen III => Coproporphyrin III. Coproporphyrinogen III + 3 Oxygen <=> Coproporphyrin III + 3 Hydrogen peroxide (R04178, EC 1.3.3.15). Catalysed by protoporphyrinogen/coproporphyrinogen III oxidase: hemG.
* D-Fructose 6-phosphate => D-Mannose 6-phosphate. D-Mannose 6-phosphate <=> D-Fructose 6-phosphate (R00772, EC 5.3.1.8). Catalysed by mannose-6-phosphate isomerase: L6468_11295.
* UDP-glucose => UDP-glucuronate. UDP-glucose + H2O + 2 NAD+ <=> UDP-glucuronate + 2 NADH + 2 H+ (R00286, EC 1.1.1.22). Catalysed by UDPglucose 6-dehydrogenase: L6468_08460.
* 2-Oxo-3-hydroxy-4-phosphobutanoate <=> O-Phospho-4-hydroxy-L-threonine. O-Phospho-4-hydroxy-L-threonine + 2-Oxoglutarate <=> 2-Oxo-3-hydroxy-4-phosphobutanoate + L-Glutamate (R05085, EC 2.6.1.52). Catalysed by phosphoserine aminotransferase: serC (L6468_07645).
* Pimeloyl-[acyl-carrier protein] => 8-Amino-7-oxononanoate. Pimeloyl-[acyl-carrier protein] + L-Alanine <=> 8-Amino-7-oxononanoate + Acyl-carrier protein + CO2 (R10124, EC 2.3.1.47). Catalysed by 8-amino-7-oxononanoate synthase: L6468_04450.
* Pimeloyl-CoA => 8-Amino-7-oxononanoate. Pimeloyl-CoA + L-Alanine <=> 8-Amino-7-oxononanoate + CoA + CO2 (R03210, EC 2.3.1.47). Catalysed by 8-amino-7-oxononanoate synthase: L6468_04450.
* D-Ribose 5-phosphate + D-Glyceraldehyde 3-phosphate + L-Glutamine => Pyridoxal phosphate. D-Ribose 5-phosphate + D-Glyceraldehyde 3-phosphate + L-Glutamine <=> Pyridoxal phosphate + L-Glutamate + 3 H2O + Orthophosphate (R10089, EC 4.3.3.6). Catalysed by pyridoxal 5'-phosphate synthase pdxS subunit: pdxS (L6468_01150); pyridoxal 5'-phosphate synthase pdxT subunit: pdxT (L6468_01155).
* GTP => 7,8-Dihydroneopterin 3'-triphosphate. GTP + H2O <=> 7,8-Dihydroneopterin 3'-triphosphate + Formate (R00424, EC 3.5.4.16). Catalysed by GTP cyclohydrolase IA: folE (L6468_12370).
* 7,8-Dihydroneopterin 3'-triphosphate => 6-Pyruvoyltetrahydropterin. 7,8-Dihydroneopterin 3'-triphosphate <=> 6-Pyruvoyltetrahydropterin + Triphosphate (R04286, EC 4.2.3.12). Catalysed by 6-pyruvoyltetrahydropterin/6-carboxytetrahydropterin synthase: L6468_11145.
* 4-Methyl-5-(2-phosphooxyethyl)thiazole + 4-Amino-5-hydroxymethyl-2-methylpyrimidine diphosphate => Thiamin monophosphate. 4-Amino-5-hydroxymethyl-2-methylpyrimidine diphosphate + 4-Methyl-5-(2-phosphooxyethyl)thiazole <=> Diphosphate + Thiamin monophosphate (R03223, EC 2.5.1.3). Catalysed by thiamine-phosphate pyrophosphorylase: L6468_02485, L6468_02510, L6468_06185.
* NAD+ => NADP+. ATP + NAD+ <=> ADP + NADP+ (R00104, EC 2.7.1.23). Catalysed by NAD+ kinase: L6468_13210.
* 6-Hydroxymethyl-7,8-dihydropterin diphosphate => N-[(7,8-Dihydropterin-6-yl)methyl]-4-(beta-D-ribofuranosyl)aniline 5'-phosphate. 6-Hydroxymethyl-7,8-dihydropterin diphosphate + 4-(beta-D-Ribofuranosyl)aniline 5'-phosphate <=> N-[(7,8-Dihydropterin-6-yl)methyl]-4-(beta-D-ribofuranosyl)aniline 5'-phosphate + Diphosphate (R10339, EC 2.5.1.105). Catalysed by 7,8-dihydropterin-6-yl-methyl-4-(beta-D-ribofuranosyl)aminobenzene 5'-phosphate synthase: L6468_10795, L6468_10835.
* Dihydrofolate <=> Folate. Dihydrofolate + NAD+ <=> Folate + NADH + H+ (R02235, EC 1.5.1.3). Catalysed by dihydrofolate reductase: L6468_09570.
* Folate => Tetrahydrofolate. Tetrahydrofolate + 2 NAD+ <=> Folate + 2 NADH + 2 H+ (R00937, EC 1.5.1.3). Catalysed by dihydrofolate reductase: L6468_09570.
* Tetrahydrofolate <=> THF-L-glutamate. ATP + Tetrahydrofolate + L-Glutamate <=> ADP + Orthophosphate + THF-L-glutamate (R00942, EC 6.3.2.17). Catalysed by dihydrofolate synthase / folylpolyglutamate synthase: L6468_09605.
* Folate => Tetrahydrofolate. Tetrahydrofolate + 2 NADP+ <=> Folate + 2 NADPH + 2 H+ (R00940, EC 1.5.1.3). Catalysed by dihydrofolate reductase: L6468_09570.
* Dihydrofolate <=> Folate. Dihydrofolate + NADP+ <=> Folate + NADPH + H+ (R02236, EC 1.5.1.3). Catalysed by dihydrofolate reductase: L6468_09570.
* UDP-glucuronate <=> UDP-D-galacturonate (R01385, EC 5.1.3.6). Catalysed by UDP-glucuronate 4-epimerase: L6468_01025.
* 4-Amino-5-hydroxymethyl-2-methylpyrimidine => 4-Amino-2-methyl-5-(phosphooxymethyl)pyrimidine. ATP + 4-Amino-5-hydroxymethyl-2-methylpyrimidine <=> ADP + 4-Amino-2-methyl-5-(phosphooxymethyl)pyrimidine (R03471, EC 2.7.1.49). Catalysed by hydroxymethylpyrimidine/phosphomethylpyrimidine kinase: L6468_01145, thiD.
* Enzyme N6-(dihydrolipoyl)lysine <=> Enzyme N6-(lipoyl)lysine. Enzyme N6-(dihydrolipoyl)lysine + NAD+ <=> Enzyme N6-(lipoyl)lysine + NADH + H+ (R07618, EC 1.8.1.4). Catalysed by dihydrolipoyl dehydrogenase: L6468_03180.
* Pyridoxal <=> Pyridoxal phosphate. ATP + Pyridoxal <=> ADP + Pyridoxal phosphate (R00174, EC 2.7.1.35). Catalysed by pyridoxine kinase: L6468_14565.
* L-Methionine => S-Adenosyl-L-methionine. Orthophosphate + Diphosphate + S-Adenosyl-L-methionine <=> ATP + L-Methionine + H2O (R00177, EC 2.5.1.6). Catalysed by S-adenosylmethionine synthetase: metK (L6468_13870).
* Cob(I)alamin => Cobamide coenzyme. ATP + Cob(I)alamin <=> Triphosphate + Cobamide coenzyme (R01492, EC 2.5.1.17). Catalysed by cob(I)alamin adenosyltransferase: L6468_13040.
* Pyridoxine <=> Pyridoxine phosphate. ATP + Pyridoxine <=> ADP + Pyridoxine phosphate (R01909, EC 2.7.1.35). Catalysed by pyridoxine kinase: L6468_14565.
* Octanoic acid => [Lipoyl-carrier protein E2]-N6-octanoyl-L-lysine. ATP + Octanoic acid + Lipoyl-carrier protein E2 <=> [Lipoyl-carrier protein E2]-N6-octanoyl-L-lysine + AMP + Diphosphate (R12429, EC 6.3.1.20). Catalysed by lipoate---protein ligase: L6468_03155.
* 7,8-Dihydrobiopterin => Tetrahydrobiopterin. Tetrahydrobiopterin + NADP+ <=> 7,8-Dihydrobiopterin + NADPH + H+ (R11765, EC 1.5.1.3). Catalysed by dihydrofolate reductase: L6468_09570.
* THF-polyglutamate <=> THF-polyglutamate. ATP + THF-polyglutamate(n) + L-Glutamate <=> ADP + Orthophosphate + THF-polyglutamate(n+1) (R04241, EC 6.3.2.17). Catalysed by dihydrofolate synthase / folylpolyglutamate synthase: L6468_09605.

Modules complete in this genome
* De novo pyrimidine biosynthesis, glutamine (+ PRPP) => UMP (M00051)
* C1-unit interconversion, prokaryotes (M00140)
* NAD biosynthesis, aspartate => quinolinate => NAD (M00115)
* Pantothenate biosynthesis, valine/L-aspartate => pantothenate (M00119)
* Coenzyme A biosynthesis, pantothenate => CoA (M00120)
* Pyridoxal phosphate biosynthesis, R5P + glyceraldehyde-3P + glutamine => pyridoxal-P (M00916)
